One subsystem of model_delbrueckii (saranicolesousa/S4WC), a genome-scale metabolic model of an organism or community that the file does not name: 18 reactions and 18 genes.
The model file names no subsystems; reactions are grouped by the subsystem or pathway that their identifiers have in BiGG, VMH, KEGG or MetaCyc, so a group may be only a fragment of its pathway.

1. Acetyl-CoA:L-homoserine O-acetyltransferase (2.3.1.31)
   acetyl-CoA(4-) + L-homoserine zwitterion <=> O-acetyl-L-homoserine zwitterion + coenzyme A(4-)  (cytosol)
   Genes: CCE92480

2. O-Acetyl-L-homoserine succinate-lyase (adding cysteine) (2.5.1.48)
   O-acetyl-L-homoserine zwitterion + L-cysteine zwitterion => acetate + L-cystathionine dizwitterion + H+  (cytosol)
   Genes: CCE91645

3. L-cystathionine L-homocysteine-lyase (deaminating; pyruvate-forming), EC 4.4.1.8, 4.4.1.13
   L-cystathionine dizwitterion + H2O => ammonium + L-homocysteine zwitterion + pyruvate  (cytosol)
   Genes: CCE90595

4. S-Adenosyl-L-methionine:L-homocysteine S-methyltransferase (2.1.1.10)
   S-adenosyl-L-methionine zwitterion + L-homocysteine zwitterion => S-adenosyl-L-homocysteine zwitterion + 2 H+ + L-methionine zwitterion  (cytosol)
   Genes: CCE92812 or CCE92267

5. S-Adenosyl-L-homocysteine hydrolase (3.3.1.1)
   S-adenosyl-L-homocysteine zwitterion + H2O + H+ <=> adenosine + L-homocysteine zwitterion  (cytosol)
   Genes: CCE92197

6. 5-Methyltetrahydrofolate:L-homocysteine S-methyltransferase (2.1.1.13)
   L-methionine zwitterion + (6S)-5,6,7,8-tetrahydrofolate <=> 5-methyltetrahydrofolate(2-) + L-homocysteine zwitterion  (cytosol)

7. ATP:L-methionine S-adenosyltransferase (2.5.1.6)
   ATP(4-) + H2O + L-methionine zwitterion => S-adenosyl-L-methionine zwitterion + phosphate + diphosphate(3-)  (cytosol)
   Genes: CCE91533

8. S-adenosyl-L-methionine carboxy-lyase [S-adenosyl 3-(methylsulfanyl)propylamine-forming] (4.1.1.50)
   S-adenosyl-L-methionine zwitterion + H+ => S-adenosylmethioninaminium + CO2  (cytosol)
   Genes: CCE90226

9. S-adenosylmethioninamine:putrescine 3-aminopropyltransferase (2.5.1.16)
   S-adenosylmethioninaminium + putrescine => 5'-S-methyl-5'-thioadenosine + H+ + spermidine(3+)  (cytosol)
   Genes: CCE90123

10. S-methyl-5'-thioadenosine:phosphate S-methyl-5-thio-D-ribosyl-transferase (2.4.2.28)
   5'-S-methyl-5'-thioadenosine + phosphate => S-methyl-5-thio-alpha-D-ribose 1-phosphate(2-) + adenine  (cytosol)
   Genes: CCE92668

11. 5-methylthio-5-deoxy-D-ribose-1-phosphate ketol-isomerase (5.3.1.23)
   S-methyl-5-thio-alpha-D-ribose 1-phosphate(2-) <=> S-methyl-5-thio-D-ribulose 1-phosphate(2-)  (cytosol)
   Genes: CCE93145

12. S-methyl-5-thio-D-ribulose-1-phosphate hydro-lyase (4.2.1.109)
   S-methyl-5-thio-D-ribulose 1-phosphate(2-) => 5-(methylsulfanyl)-2,3-dioxopentyl phosphate(2-) + H2O  (cytosol)
   Genes: CCE92743

13. 5-(methylthio)-2,3-dioxopentyl-phosphate phosphohydrolase (isomerizing) (3.1.3.77)
   5-(methylsulfanyl)-2,3-dioxopentyl phosphate(2-) + H2O => 1,2-dihydroxy-5-(methylthio)pent-1-en-3-one + phosphate  (cytosol)
   Genes: CCE91147

14. 1.2-dihydroxy-5-(methylthio)pent-1-en-3-one:oxygen oxidoreductase (formate- and CO-forming) (1.13.11.53)
   1,2-dihydroxy-5-(methylthio)pent-1-en-3-one + dioxygen => carbon monoxide + formate + 2 H+ + 3-(methylthio)propionate  (cytosol)
   Genes: CCE94197

15. S-adenosylmethioninamine:spermidine 3-aminopropyltransferase (2.5.1.16|2.5.1.22)
   S-adenosylmethioninaminium + spermidine(3+) => 5'-S-methyl-5'-thioadenosine + H+ + spermine(4+)  (cytosol)
   Genes: CCE93289

16. O-acetyl-L-homoserine:hydrogen sulfide S-(3-amino-3-carboxypropyl)transferase (2.5.1.49)
   O-acetyl-L-homoserine zwitterion + hydrogen sulfide => acetate + H+ + L-homocysteine zwitterion  (cytosol)
   Genes: CCE92805

17. L-serine hydro-lyase (4.3.1.17)
   L-serine zwitterion <=> dehydroalanine + H2O  (cytosol)
   Genes: CCE92238

18. L-cysteine hydrogen-sulfide-lyase (deaminating pyruvate-forming) (4.4.1.1)
   L-cysteine zwitterion + H2O => hydrogen sulfide + ammonium + pyruvate  (cytosol)
   Genes: CCE94212

Subsystem: Cysteine and methionine metabolism